Lysine biosynthesis in Streptobacillus moniliformis
Subsystem of 34105.52 (emmamglass/Bacterial_Pathogens_GENRE_Database), a genome-scale metabolic model of Streptobacillus moniliformis. It holds 8 reactions and 9 genes.
The model file names no subsystems; reactions are grouped by the subsystem or pathway that their identifiers have in BiGG, VMH, KEGG or MetaCyc, so a group may be only a fragment of its pathway.
Gene identifiers with a prefix, such as smf:Smon_0642, appear to be sequence matches in KEGG and can belong to other species.

1. Acetyl-L,L-diaminopimelate aminotransferase (rxn03086_c), EC 2.6.1.-
   2-Oxoglutarate + N-acetyl-LL-2,6-diaminopimelate ⇌ L-2-Acetamido-6-oxopimelate + L-Glutamate  (cytosol)
   Genes: smf:Smon_0642

2. 2-Aminoadipic Aminotransferase (rxn17384_c), EC 2.6.1.39
   L-2-Aminoadipate + 2-Oxoglutarate ⇌ 2-Oxoadipate + L-Glutamate  (cytosol)
   Genes: clb:Clo1100_2190

3. Acetyl-CoA:L-2,3,4,5-tetrahydrodipicolinate N2-acetyltransferase (rxn03030_c), EC 2.3.1.89
   H2O + Acetyl-CoA + tetrahydrodipicolinate ⇌ L-2-Acetamido-6-oxopimelate + CoA  (cytosol)
   Genes: smf:Smon_1022

4. (S)-2,3,4,5-tetrahydropyridine-2,6-dicarboxylate:NAD(P)+ oxidoreductase (rxn27816_c), EC 1.3.1.26
   tetrahydrodipicolinate + NAD ⇌ Dihydrodipicolinate + NADH + H+  (cytosol)
   Genes: smf:Smon_1005

5. (S)-2,3,4,5-tetrahydropyridine-2,6-dicarboxylate:NAD(P)+ oxidoreductase (rxn27815_c), EC 1.3.1.26
   NADP + tetrahydrodipicolinate ⇌ NADPH + H+ + Dihydrodipicolinate  (cytosol)
   Genes: smf:Smon_1005

6. DAPE (rxn27789_c), EC 5.1.1.7
   LL-2,6-Diaminopimelate ⇌ meso-2,6-Diaminopimelate  (cytosol)
   Genes: smf:Smon_0998

7. Udp-N-Acetylmuramoyl-L-Alanyl-D-Glutamate:(L)-Meso-2,6-Diaminoheptanedioate Gamma-Ligase (Adp-Forming) (rxn02011_c), EC 6.3.2.13
   ATP + meso-2,6-Diaminopimelate + UDP-N-acetylmuramoyl-L-alanyl-D-glutamate → UDP-N-acetylmuramoyl-L-alanyl-D-gamma-glutamyl-meso-2-6-diaminopimelate + ADP + Phosphate + H+  (cytosol)
   Genes: smur:BWP33_05770 or smf:Smon_0083

8. UDP-N-acetylmuramoyl-L-alanyl-D-glutamyl-meso-2,6-diaminopimeloyl-D-alanyl-D-alanine synthetase (rxn13914_c), EC 6.3.2.10, 6.3.2.15
   ATP + Ala-Ala + UDP-N-acetylmuramoyl-L-alanyl-D-gamma-glutamyl-meso-2-6-diaminopimelate ⇌ UDP-N-acetylmuramoyl-L-alanyl-D-glutamyl-6-carboxy-L-lysyl-D-alanyl- D-alanine + ADP + Phosphate + H+  (cytosol)
   Genes: smf:Smon_0025 or thu:AC731_011185

Genes: smf:Smon_0642, clb:Clo1100_2190, smf:Smon_1005, smf:Smon_0998, smur:BWP33_05770, smf:Smon_0083, smf:Smon_0025, thu:AC731_011185, smf:Smon_1022